Carbon metabolism in Plasmodium falciparum 3D7
Subsystem of ipfasbml (Nexia23/Plasmodium_abs_FBA), a genome-scale metabolic model of Plasmodium falciparum 3D7. It holds 5 reactions and 1 gene.

- D-Fructose 6-phosphate + D-Glyceraldehyde 3-phosphate ⇌ D-Xylulose 5-phosphate + D-Erythrose 4-phosphate in the nucleus. D-Fructose 6-phosphate:D-glyceraldehyde-3-phosphate glycolaldehyde transferase (EC 2.2.1.1), encoded by TK.
- D-Glyceraldehyde 3-phosphate + Sedoheptulose 7-phosphate ⇌ D-Ribose 5-phosphate + D-Xylulose 5-phosphate in the nucleus. Sedoheptulose-7-phosphate:D-glyceraldehyde-3-phosphate glycolaldehyde transferase (EC 2.2.1.1), encoded by TK.
- D-Ribose 5-phosphate + Aminofructose 6-phosphate ⇌ Sedoheptulose 7-phosphate + Iminoerythrose 4-phosphate in the nucleus. sedoheptulose-7-phosphate:D-glyceraldehyde-3-phosphate glycolaldehydetransferase; (EC 2.2.1.1), encoded by TK.
- H2O + NADH + Oxygen + Trichloroethene ⇌ NAD+ + 3 H+ + Glyoxylate + 3 Hydrochloric acid in the mitochondrion. trichloroethene,NADH:oxygen oxidoreductase (glyoxylate-forming) (EC 1.14.12.11), no gene assigned.
- 2 H2O + NADH + Oxygen + Trichloroethene ⇌ NAD+ + 4 H+ + 3 Hydrochloric acid + 2 Formate in the mitochondrion. trichloroethene,NADH:oxygen oxidoreductase (formate-forming) (EC 1.14.12.11), no gene assigned.